A KEGG organism pathway
Organism: Selenomonas sp. TAMA-11512 (Prokaryotes > Bacteria > other Bacillota > Selenomonas)
Derived from the reference map by orthology, which does not show that the pathway is active here.
Only part of this genome's gene assignments is listed here.

Interactions and regulation (reference wiring, genes placed by orthology):
- L-Glutamine is linked to the complex of TAMA11512_03710 [glnQ] + TAMA11512_03700 [glnP] + TAMA11512_03690 [glnH]/TAMA11512_08380 [glnH] (relation type not given).
- Fe3+ is linked to the complex of TAMA11512_04970 [afuC]/TAMA11512_08160 [afuC] + TAMA11512_04960 [afuB]/TAMA11512_08170 [afuB] + TAMA11512_04980 [afuA]/TAMA11512_08150 [afuA]/TAMA11512_14580 [afuA] (relation type not given).
- Molybdate is linked to the complex of TAMA11512_09760 [modC] + modB + modA (relation type not given).
- L-Cystine is linked to the complex of TAMA11512_20000 [tcyN] + TAMA11512_20010 [tcyM] + TAMA11512_20020 [tcyL] + TAMA11512_20030 [tcyK] (relation type not given).
- Lipopolysaccharide is linked to the complex of lptB + lptG (relation type not given).
- Heme is linked to the complex of TAMA11512_05630 [ccmA] + TAMA11512_05640 [ccmB] + TAMA11512_05650 [ccmC] (relation type not given).
- L-Valine/L-Leucine/L-Isoleucine is linked to the complex of TAMA11512_09670 [livF] + TAMA11512_09680 [livG] + TAMA11512_09690 [livM] + TAMA11512_09700 [livH] + TAMA11512_09710 [livK] (relation type not given).
- D-Methionine is linked to the complex of TAMA11512_17830 [metN] + TAMA11512_17840 [metI] + TAMA11512_17850 [metQ] (relation type not given).
- Nickel(2+) is linked to the complex of TAMA11512_05250 [nikE] + TAMA11512_05240 [nikD] + nikC/TAMA11512_05230 [nikC] + nikB + nikA (relation type not given).
- Phospholipid is linked to the complex of TAMA11512_06720 [mlaF] + TAMA11512_06710 [mlaE] + TAMA11512_06730 [mlaD] (relation type not given).
- Zinc cation/Manganese/Fe2+ is linked to the complex of TAMA11512_00540 [troB] + TAMA11512_00560 [troD] + TAMA11512_00550 [troC] + TAMA11512_00530 [troA] (relation type not given).
- AI-2/D-Ribose/D-Xylose is linked to TAMA11512_02380 [rbsB] (relation type not given).
- Biotin is linked to TAMA11512_15880 [bioY] (relation type not given).
- Erythritol is linked to the complex of TAMA11512_23260 [eryE] + TAMA11512_23250 [eryF] + TAMA11512_23280 [eryG] (relation type not given).
- Biotin is linked to the complex of TAMA11512_07020 [ecfT]/TAMA11512_24150 [ecfT] + TAMA11512_07000 [ecfA1] + TAMA11512_15880 [bioY] + TAMA11512_07010 [ecfA2] (relation type not given).
- myo-Inositol is linked to TAMA11512_23970 [inositol transport system substrate-binding protein] (relation type not given).

Genes:
- TAMA11512_09680: ABC transporter ATP-binding protein [K01995]
- TAMA11512_09670: ABC transporter ATP-binding protein [K01996]
- TAMA11512_09700: branched-chain amino acid ABC transporter permease [K01997]
- TAMA11512_09690: branched-chain amino acid ABC transporter permease [K01998]
- TAMA11512_09710: ABC transporter substrate-binding protein [K01999]
- TAMA11512_04970: ABC transporter ATP-binding protein [K02010; EC 7.2.2.7]
- TAMA11512_08160: ABC transporter ATP-binding protein [K02010; EC 7.2.2.7]
- TAMA11512_04960: iron ABC transporter permease [K02011]
- TAMA11512_08170: iron ABC transporter permease [K02011]
- TAMA11512_04980: ABC transporter substrate-binding protein [K02012]
- TAMA11512_08150: ABC transporter substrate-binding protein [K02012]
- TAMA11512_14580: ABC transporter substrate-binding protein [K02012]
- TAMA11512_09760: sulfate\/molybdate ABC transporter ATP-binding protein [K02017; EC 7.3.2.5]
- modB (TAMA11512_09750): (GenBank) molybdate ABC transporter permease subunit [K02018]
- modA (TAMA11512_09740): (GenBank) molybdate ABC transporter substrate-binding protein [K02020]
- TAMA11512_06720: ABC transporter ATP-binding protein [K02065]
- TAMA11512_06710: MlaE family lipid ABC transporter permease subunit [K02066]
- TAMA11512_06730: hypothetical protein [K02067]
- TAMA11512_17830: methionine ABC transporter ATP-binding protein [K02071]
- TAMA11512_17840: ABC transporter permease [K02072]
- TAMA11512_17850: MetQ\/NlpA family ABC transporter substrate-binding protein [K02073]
- TAMA11512_05630: ABC transporter ATP-binding protein [K02193; EC 7.6.2.5]
- TAMA11512_05640: hypothetical protein [K02194]
- TAMA11512_05650: hypothetical protein [K02195]
- TAMA11512_07370: ABC transporter ATP-binding protein\/permease [K02471]
- TAMA11512_15880: biotin transporter BioY [K03523]
- rbsD (TAMA11512_23240): (GenBank) D-ribose pyranase [K06726; EC 5.4.99.62]
- lptB (TAMA11512_19610): (GenBank) LPS export ABC transporter ATP-binding protein [K06861; EC 7.5.2.5]
- ftsX (TAMA11512_19020): (GenBank) permease-like cell division protein FtsX [K09811]
- ftsE (TAMA11512_19030): (GenBank) cell division ATP-binding protein FtsE [K09812]
- TAMA11512_03690: basic amino acid ABC transporter substrate-binding protein [K10036]
- TAMA11512_08380: basic amino acid ABC transporter substrate-binding protein [K10036]
- TAMA11512_03700: amino acid ABC transporter permease [K10037]
- TAMA11512_03710: amino acid ABC transporter ATP-binding protein [K10038; EC 7.4.2.1]
- TAMA11512_02380: sugar ABC transporter substrate-binding protein [K10439]
- TAMA11512_05250: hypothetical protein [K10824; EC 7.2.2.11]
- TAMA11512_19700: ABC transporter ATP-binding protein [K11085; EC 7.5.2.6]
- TAMA11512_00530: zinc ABC transporter substrate-binding protein [K11707]
- TAMA11512_00550: iron chelate uptake ABC transporter family permease subunit [K11708]
- TAMA11512_00560: metal ABC transporter permease [K11709]
- TAMA11512_00540: metal ABC transporter ATP-binding protein [K11710; EC 7.2.2.5]
- lptG (TAMA11512_19600): (GenBank) LPS export ABC transporter permease LptG [K11720]
- TAMA11512_00950: ABC transporter ATP-binding protein [K14698; EC 7.-.-.-]
- TAMA11512_00960: ABC transporter ATP-binding protein [K14699; EC 7.-.-.-]
- nikA (TAMA11512_05210): (GenBank) nickel ABC transporter substrate-binding protein [K15584]
- nikB (TAMA11512_05220): (GenBank) nickel ABC transporter permease subunit NikB [K15585]
- nikC (TAMA11512_01240): (GenBank) nickel ABC transporter permease subunit NikC [K15586]
- TAMA11512_05230: ABC transporter permease [K15586]
- TAMA11512_05240: ABC transporter ATP-binding protein [K15587; EC 7.2.2.11]
- TAMA11512_07020: energy-coupling factor transporter transmembrane protein EcfT [K16785]
- TAMA11512_24150: hypothetical protein [K16785]
- TAMA11512_07000: energy-coupling factor transporter ATPase [K16786; EC 7.-.-.-]
- TAMA11512_07010: energy-coupling factor transporter ATPase [K16787; EC 7.-.-.-]
- TAMA11512_20030: transporter substrate-binding domain-containing protein [K16957]
- TAMA11512_20020: amino acid ABC transporter permease [K16958]
- TAMA11512_20010: amino acid ABC transporter permease [K16959]
- TAMA11512_20000: amino acid ABC transporter ATP-binding protein [K16960; EC 7.4.2.1]
- TAMA11512_23280: D-ribose ABC transporter substrate-binding protein [K17202]
- TAMA11512_23250: ABC transporter permease [K17203]
- TAMA11512_23260: sugar ABC transporter ATP-binding protein [K17204]
- TAMA11512_23970: sugar ABC transporter substrate-binding protein [K17213]

This pathway is ABC transporters - Selenomonas sp. TAMA-11512.
KEGG pathway selm02010
Class: Environmental Information Processing > Membrane transport
